allOutput (diCenzo-GC/S_meliloti_pSymA_swapping): Valine, leucine and isoleucine biosynthesis
Organism: an organism or community that the file does not name
9 reactions and 6 genes.
The model file names no subsystems; reactions are grouped by the subsystem or pathway that their identifiers have in BiGG, VMH, KEGG or MetaCyc, so a group may be only a fragment of its pathway.

reaction | equation | compartment | EC | gene rule | PMID
3-Carboxy-3-hydroxy-4-methylpentanoate 3-methyl-2-oxobutanoate-lyase | H2O + Acetyl-CoA + 3-Methyl-2-oxobutanoate -> CoA + H+ + 2-Isopropylmalate | cytosol | 2.3.3.13, 4.1.3.12 | Annotation_Ak83.CDS.13232 | -
2-Isopropylmalate hydro-lyase | 2-Isopropylmalate <-> H2O + 2-Isopropylmaleate | cytosol | 4.2.1.33 | Annotation_Ak83.CDS.13982 or Annotation_Ak83.CDS.14011 | -
3-Isopropylmalate hydro-lyase | 3-Isopropylmalate <-> H2O + 2-Isopropylmaleate | cytosol | 4.2.1.33 | Annotation_Ak83.CDS.14011 and Annotation_Ak83.CDS.13982 | -
3-Isopropylmalate:NAD+ oxidoreductase | NAD + 3-Isopropylmalate <-> NADH + H+ + 2-isopropyl-3-oxosuccinate | cytosol | 1.1.1.85 | Annotation_Ak83.CDS.14112 | -
2-Oxo-4-methyl-3-carboxypentanoate decarboxylation | H+ + 2-isopropyl-3-oxosuccinate -> CO2 + 4MOP | cytosol | - | unknown gene (can also be spontaneous) | -
2 3 Dihydroxy 3 methylbutanoate NADP oxidoreductase | NADP + 2,3-Dihydroxy-isovalerate <-> NADPH + H+ + 2-Oxo-3-hydroxyisovalerate | cytosol | 1.1.1.86 | Annotation_Ak83.CDS.12854 | -
2 3 Dihydroxy 3 methylpentanoate NADP oxidoreductase | NADP + 2,3-Dihydroxy-3-methylvalerate <-> NADPH + H+ + (R)-3-Hydroxy-3-methyl-2-oxopentanoate | cytosol | 1.1.1.86 | Annotation_Ak83.CDS.12854 | -
(S)-2-Aceto-2-hydroxybutanoate:NADP+ oxidoreductase (isomerizing) | 2-Aceto-2-hydroxybutanoate <-> (R)-3-Hydroxy-3-methyl-2-oxopentanoate | cytosol | 1.1.1.86, 5.4.99.3 | Annotation_Ak83.CDS.12854 | -
2 3 Dihydroxy 3 methylpentanoate hydro lyase | 2,3-Dihydroxy-3-methylvalerate -> H2O + 3MOP | cytosol | 4.2.1.9 | Annotation_Ak83.CDS.13689 | -

Genes: Annotation_Ak83.CDS.13232, Annotation_Ak83.CDS.13982, Annotation_Ak83.CDS.14011, Annotation_Ak83.CDS.14112, Annotation_Ak83.CDS.12854, Annotation_Ak83.CDS.13689